AGORA2 Klebsiella pneumoniae UHKPC26: Ascorbate and aldarate metabolism
Organism: Klebsiella pneumoniae UHKPC26
8 reactions and 15 genes.
Reactions are grouped by the subsystem they have in other AGORA2 strains.

reaction | equation | compartment | EC | gene rule | PMID
ASCBPL: L-ascorbate 6-phosphate lactonase | L-ascorbate-6-phosphate + H2O → 3-keto-L-gulonate-6-phosphate + H+ | cytoplasm | 3.1.1.- | HK34_RS22570 | -
DKGR: 2,5-diketo-D-gluconate reductase (NADPH) | 2,5-diketo-D-gluconate + H+ + NADPH ⇌ 5-Dehydro-D-gluconate + NADP+ | cytoplasm | - | WP_002908287.1 or WP_002908285.1 | -
GALCTD: galactarate dehydratase | D-Galactarate → 5-Dehydro-4-deoxy-D-glucarate + H2O | cytoplasm | 4.2.1.42 | HK34_RS04365 or HK34_RS16445 or WP_002883303.1 or HK34_RS05555 | -
GLCRAL: 5-dehydro-4-deoxyglucarate aldolase | 5-Dehydro-4-deoxy-D-glucarate → 2-Hydroxy-3-oxopropanoate + Pyruvate | cytoplasm | 4.1.2.20 | HK34_RS04380 | -
2DH3DGLCA: 2-dehydro-3-deoxyglucarate aldolase (EC 4.1.2.20) | 2-Hydroxy-3-oxopropanoate + Pyruvate ⇌ 2-Dehydro-3-deoxy-D-glucarate | cytoplasm | 4.1.2.20 | HK34_RS04380 | -
GLCRD: glucarate dehydratase | D-glucarate(2-) → 5-Dehydro-4-deoxy-D-glucarate + H2O | cytoplasm | 4.2.1.40 | WP_002915223.1 or WP_002915224.1 or HK34_RS19850 or WP_002892496.1 or WP_002886970.1 | -
GLCRHL: D-glucarate hydro-lyase | D-glucarate(2-) → 2-Dehydro-3-deoxy-D-glucarate + H2O | cytoplasm | 4.2.1.40 | WP_002915224.1 or WP_002915223.1 or HK34_RS19850 or WP_002892496.1 or WP_002886970.1 | -
LGCN14LACH: L-Gulono-1,4-lactone lactonohydrolase | L-gulono-1,4-lactone + H2O ⇌ L-gulonate + H+ | cytoplasm | - | WP_002889433.1 or WP_002910438.1 | -

Genes: HK34_RS04380, HK34_RS22570, WP_002908287.1, WP_002908285.1, HK34_RS04365, HK34_RS16445, WP_002883303.1, HK34_RS05555, WP_002915223.1, WP_002915224.1, HK34_RS19850, WP_002892496.1, WP_002886970.1, WP_002889433.1, WP_002910438.1